# Chloroalkane and chloroalkene degradation - Neisseria meningitidis M01-240149 (serogroup B)
KEGG pathway nmm00625
Organism: Neisseria meningitidis M01-240149 (serogroup B) (Prokaryotes > Bacteria > Betaproteobacteria > Neisseria)
Genes are placed on KEGG's reference pathway by orthology. The organism may not use every step.
Class: Metabolism > Xenobiotics biodegradation and metabolism

## Reactions
* trans-3-Chloro-2-propene-1-ol => trans-3-Chloroallyl aldehyde. trans-3-Chloro-2-propene-1-ol + NAD+ <=> trans-3-Chloroallyl aldehyde + NADH + H+ (R05233, EC 1.1.1.1). Catalysed by S-(hydroxymethyl)glutathione dehydrogenase / alcohol dehydrogenase: NMBM01240149_0849; alcohol dehydrogenase, propanol-preferring: NMBM01240149_1557.
* cis-3-Chloro-2-propene-1-ol => cis-3-Chloroallyl aldehyde. cis-3-Chloro-2-propene-1-ol + NAD+ <=> cis-3-Chloroallyl aldehyde + NADH + H+ (R05234, EC 1.1.1.1). Catalysed by S-(hydroxymethyl)glutathione dehydrogenase / alcohol dehydrogenase: NMBM01240149_0849; alcohol dehydrogenase, propanol-preferring: NMBM01240149_1557.
